KBase model GCF_000215105.1: Citrate cycle (TCA cycle)
Organism: Isoptericola variabilis 225
8 reactions and 7 genes.
The model file names no subsystems; reactions are grouped by the subsystem or pathway that their identifiers have in BiGG, VMH, KEGG or MetaCyc, so a group may be only a fragment of its pathway.

reaction | equation | compartment | EC | gene rule | PMID
(S)-malate:NAD+ oxidoreductase | NAD + L-Malate <-> NADH + Oxaloacetate + H+ | cytosol | 1.1.1.299, 1.1.1.37 | ISOVA_RS03875 | -
acetyl-CoA:oxaloacetate C-acetyltransferase (thioester-hydrolysing) | H2O + Acetyl-CoA + Oxaloacetate -> CoA + H+ + Citrate | cytosol | 2.3.3.1, 2.3.3.16, 2.3.3.3 | ISOVA_RS04735 | -
citrate hydro-lyase (cis-aconitate-forming) | Citrate <-> H2O + cis-Aconitate | cytosol | 4.2.1.3, 4.2.1.4 | ISOVA_RS08945 | -
isocitrate hydro-lyase (cis-aconitate-forming) | Isocitrate <-> H2O + cis-Aconitate | cytosol | 4.2.1.3 | ISOVA_RS08945 | -
Succinate:CoA ligase (ADP-forming) | ATP + CoA + Succinate <-> ADP + Phosphate + Succinyl-CoA | cytosol | 6.2.1.5 | ISOVA_RS03830 and ISOVA_RS03825 | -
(S)-malate hydro-lyase (fumarate-forming) | L-Malate <-> H2O + Fumarate | cytosol | 4.2.1.2 | ISOVA_RS04540 | -
Isocitrate:NADP+ oxidoreductase (decarboxylating) | NADP + Isocitrate <-> NADPH + H+ + Oxalosuccinate | cytosol | 1.1.1.42 | ISOVA_RS01715 | -
oxalosuccinate carboxy-lyase (2-oxoglutarate-forming) | H+ + Oxalosuccinate -> CO2 + 2-Oxoglutarate | cytosol | 1.1.1.42, 4.1.1.- | ISOVA_RS01715 | -

Genes: ISOVA_RS01715, ISOVA_RS03875, ISOVA_RS03830, ISOVA_RS03825, ISOVA_RS04540, ISOVA_RS08945, ISOVA_RS04735